TBhypo680Balanced (celawson87/reverseEcology): Alanine biosynthesis|Leucine Biosynthesis|Isoleucine degradation|Aminotransferases:Aromatic Pathway and More, A work in progress|Pyruvate Alanine Serine Interconversions|Dehydrogenase complexes|Branched-Chain Amino Acid Biosynthesis|Leucine Degradation and HMG-CoA Metabolism|Methionine Salvage|Branched chain amino acid degradation regulons|Valine degradation
Organism: an organism or community that the file does not name
3 reactions and 1 gene.

- 2-Oxoglutarate + L-Leucine <=> L-Glutamate + 4MOP in the cytoplasm. L-Leucine:2-oxoglutarate aminotransferase (EC 2.6.1.42, 2.6.1.6, 2.6.1.67), encoded by kb|g.234918.CDS.917.
- 2-Oxoglutarate + L-Isoleucine <=> L-Glutamate + 3MOP in the cytoplasm. L-Isoleucine:2-oxoglutarate aminotransferase (EC 2.6.1.42), encoded by kb|g.234918.CDS.917.
- L-Valine + 2-Oxoglutarate <=> 3-Methyl-2-oxobutanoate + L-Glutamate in the cytoplasm. L-Valine:2-oxoglutarate aminotransferase (EC 2.6.1.42, 2.6.1.6), encoded by kb|g.234918.CDS.917.